Path2Models BMID000000141202: Aminoacyl-tRNA biosynthesis
Organism: Treponema pallidum subsp. pallidum DAL-1
22 reactions and 24 genes.
The model assigns no subsystems; reactions are grouped by the KEGG pathway of their KEGG reaction, so a group may be only a fragment of its pathway. Arrows are two-way because the pipeline did not curate directions.

1. 10-Formyltetrahydrofolate:L-methionyl-tRNA N-formyltransferase, EC 2.1.2.9
   (6S)-5,6,7,8-tetrahydrofolate + N-formylmethionyl-tRNA(fMet) ⇌ 10-formyltetrahydrofolate(2-) + Met-tRNA(Met)  (intracellular)
   Genes: TPADAL_0756

2. L-Methionine:tRNAMet ligase (AMP-forming), EC 6.1.1.10
   H(+) + diphosphate(3-) + AMP + Met-tRNA(Met) ⇌ ATP + L-methionine zwitterion + tRNA(Met)  (intracellular)
   Genes: TPADAL_0798

3. L-Cysteine:tRNA(Cys) ligase (AMP-forming), EC 6.1.1.16
   H(+) + ATP + L-cysteine zwitterion + tRNA(Cys) ⇌ diphosphate(3-) + AMP + L-cysteinyl-tRNA(Cys)  (intracellular)
   Genes: TPADAL_0091

4. L-glutamate:tRNA(Glu) ligase (AMP-forming), EC 6.1.1.17, 6.1.1.24
   ATP + L-glutamate + tRNA(Glu) ⇌ diphosphate(3-) + AMP + L-glutamyl-tRNA(Glu)  (intracellular)
   Genes: TPADAL_0673

5. Glu-tRNA(Gln):L-glutamine amido-ligase(ADP-forming), EC 6.3.5.7
   H2O + ATP + L-glutamine zwitterion + L-glutamyl-tRNA(Glu) ⇌ 2 H(+) + ADP + L-glutamate + Gln-tRNA(Gln) + phosphate  (intracellular)
   Genes: TPADAL_1019 or TPADAL_1020 or TPADAL_1021

6. Asp-tRNA(Asn):L-glutamine amido-ligase (ADP-forming), EC 6.3.5.6
   H2O + ATP + L-glutamine zwitterion + L-aspartyl-tRNA(Asn) ⇌ 2 H(+) + ADP + L-glutamate + Asn-tRNA(Asn) + phosphate  (intracellular)
   Genes: TPADAL_1019 or TPADAL_1020 or TPADAL_1021

7. L-Isoleucine:tRNA(Ile) ligase (AMP-forming), EC 6.1.1.5
   H(+) + diphosphate(3-) + AMP + L-isoleucyl-tRNA(Ile) ⇌ L-isoleucine zwitterion + ATP + tRNA(Ile)  (intracellular)
   Genes: TPADAL_0452

8. L-Histidine:tRNA(His) ligase (AMP-forming), EC 6.1.1.21
   H(+) + diphosphate(3-) + AMP + L-histidyl-tRNA(His) ⇌ L-histidine zwitterion + ATP + tRNA(His)  (intracellular)
   Genes: TPADAL_0641

9. L-Phenylalanine:tRNA(Ala) ligase (AMP-forming), EC 6.1.1.20
   H(+) + diphosphate(3-) + AMP + L-phenylalanyl-tRNA(Phe) ⇌ ATP + tRNA(Phe) + L-phenylalanine  (intracellular)
   Genes: TPADAL_0015 or TPADAL_0973

10. L-Arginine:tRNA(Arg) ligase (AMP-forming), EC 6.1.1.19
   2 H(+) + diphosphate(3-) + AMP + Arg-tRNA(Arg) ⇌ ATP + L-argininium(1+) + tRNA(Arg)  (intracellular)
   Genes: TPADAL_0831

11. glycine:tRNA(Gly) ligase (AMP-forming), EC 6.1.1.14
   H(+) + diphosphate(3-) + AMP + glycyl-tRNA(Gly) ⇌ glycine + ATP + tRNA(Gly)  (intracellular)
   Genes: TPADAL_0672

12. L-Aspartate:tRNA(Asp) ligase (AMP-forming), EC 6.1.1.12, 6.1.1.23
   ATP + L-aspartate(1-) + tRNA(Asp) ⇌ diphosphate(3-) + AMP + L-aspartyl-tRNA(Asn)  (intracellular)
   Genes: TPADAL_0985

13. L-Serine:tRNA(Ser) ligase (AMP-forming), EC 6.1.1.11
   H(+) + diphosphate(3-) + AMP + L-seryl-tRNA(Ser) ⇌ ATP + L-serine + tRNA(Ser)  (intracellular)
   Genes: TPADAL_0647

14. L-serine:tRNASec ligase (AMP-forming), EC 6.1.1.11
   H(+) + ATP + L-serine + tRNA(Sec) ⇌ diphosphate(3-) + AMP + L-seryl-tRNA(Sec)  (intracellular)
   Genes: TPADAL_0647

15. L-Valine:tRNAVal ligase (AMP-forming), EC 6.1.1.9
   H(+) + diphosphate(3-) + AMP + L-valyl-tRNA(Val) ⇌ L-valine zwitterion + ATP + tRNA(Val)  (intracellular)
   Genes: TPADAL_1035

16. L-Alanine:tRNA(Ala) ligase (AMP-forming), EC 6.1.1.7
   H(+) + diphosphate(3-) + AMP + Ala-tRNA(Ala) ⇌ ATP + L-alanine zwitterion + tRNA(Ala)  (intracellular)
   Genes: TPADAL_1017

17. L-Lysine:tRNALys ligase (AMP-forming), EC 6.1.1.6
   H(+) + ATP + L-lysinium(1+) + MNXM95609 ⇌ diphosphate(3-) + AMP + L-lysyl-tRNA(Lys)  (intracellular)
   Genes: TPADAL_0644 or TPADAL_1040

18. L-Leucine:tRNA(Leu) ligase (AMP-forming), EC 6.1.1.4
   H(+) + diphosphate(3-) + AMP + Leu-tRNA(Leu) ⇌ L-leucine zwitterion + ATP + tRNA(Leu)  (intracellular)
   Genes: TPADAL_0586

19. L-Threonine:tRNA(Thr) ligase (AMP-forming), EC 6.1.1.3
   H(+) + diphosphate(3-) + AMP + L-threonyl-tRNA(Thr) ⇌ L-threonine zwitterion + ATP + tRNA(Thr)  (intracellular)
   Genes: TPADAL_0837

20. L-Tryptophan -tRNA(Trp) ligase (AMP-forming), EC 6.1.1.2
   H(+) + diphosphate(3-) + AMP + L-tryptophyl-tRNA(Trp) ⇌ ATP + tRNA(Trp) + L-tryptophan zwitterion  (intracellular)
   Genes: TPADAL_0632

21. L-Tyrosine:tRNA(Tyr) ligase (AMP-forming), EC 6.1.1.1
   H(+) + diphosphate(3-) + AMP + L-tyrosyl-tRNA(Tyr) ⇌ ATP + L-tyrosine zwitterion + tRNA(Tyr)  (intracellular)
   Genes: TPADAL_0834

22. L-proline:tRNA(Pro) ligase (AMP-forming), EC 6.1.1.15
   H(+) + diphosphate(3-) + AMP + L-prolyl-tRNA(Pro) ⇌ L-proline + ATP + tRNA(Pro)  (intracellular)
   Genes: TPADAL_0160